Glycolysis / Gluconeogenesis in Bosea thiooxidans DSM 9653
Subsystem of EMBL GEMs Bosea thiooxidans DSM 9653, a genome-scale metabolic model of Bosea thiooxidans DSM 9653. It holds 16 reactions and 22 genes.
The model file names no subsystems; reactions are grouped by the subsystem or pathway that their identifiers have in BiGG, VMH, KEGG or MetaCyc, so a group may be only a fragment of its pathway.

- D-Glycerate 2-phosphate <-> H2O + Phosphoenolpyruvate in the cytosol. Enolase (EC 4.2.1.11), encoded by WP_055729960.1.
- ADP + H+ + Phosphoenolpyruvate -> ATP + Pyruvate in the cytosol. Pyruvate kinase (EC 2.7.1.40), encoded by WP_055726796.1 or WP_055727517.1.
- CoA + NAD+ + Pyruvate -> Acetyl-CoA + CO2 + NADH in the cytosol. Pyruvate dehydrogenase (EC 2.3.1.12), encoded by WP_055728106.1 and WP_055729075.1 and WP_055729893.1 and WP_079591136.1.
- D-Fructose 1,6-bisphosphate <-> Dihydroxyacetone phosphate + Glyceraldehyde 3-phosphate in the cytosol. Fructose-bisphosphate aldolase (EC 4.1.2.13), encoded by WP_055728055.1.
- Dihydroxyacetone phosphate <-> Glyceraldehyde 3-phosphate in the cytosol. Triose-phosphate isomerase (EC 5.3.1.1), encoded by WP_055728054.1 or WP_079591276.1.
- Glyceraldehyde 3-phosphate + NAD+ + Phosphate <-> 3-Phospho-D-glyceroyl phosphate + H+ + NADH in the cytosol. Glyceraldehyde-3-phosphate dehydrogenase (EC 1.2.1.59), encoded by WP_055728051.1.
- 3-Phospho-D-glycerate + ATP <-> 3-Phospho-D-glyceroyl phosphate + ADP in the cytosol. Phosphoglycerate kinase (EC 2.7.2.3), encoded by WP_055728054.1.
- D-Fructose 1,6-bisphosphate + H2O -> D-Fructose 6-phosphate + Phosphate in the cytosol. Fructose-bisphosphatase (EC 3.1.3.11), encoded by WP_055726346.1 or WP_055730385.1.
- D-Glucose 6-phosphate <-> D-Fructose 6-phosphate in the cytosol. Glucose-6-phosphate isomerase (EC 5.3.1.9), encoded by WP_055727661.1.
- NAD+ + Dihydrolipolprotein -> H+ + NADH + Lipoylprotein in the cytosol. Glycine-cleavage complex (EC 1.8.1.4), encoded by WP_055728106.1.
- ATP + D-Glucose -> ADP + D-Glucose 6-phosphate + H+ in the cytosol. Hexokinase (D-glucose:ATP) (EC 2.7.1.2), encoded by WP_055727768.1 or WP_055727808.1 or WP_055729443.1.
- GTP + Oxaloacetate -> CO2 + GDP + Phosphoenolpyruvate in the cytosol. PEPCK re (EC 4.1.1.32), encoded by WP_055730136.1.
- D-Glycerate 2-phosphate <-> 3-Phospho-D-glycerate in the cytosol. Phosphoglycerate mutase (EC 5.4.2.12), encoded by WP_055729542.1 or WP_055729551.1 or WP_079592040.1.
- Glycogen + Phosphate -> D-Glucose 1-phosphate in the cytosol. Glycogen phosphorylase, no gene assigned.
- ATP + D-Glucose 1-phosphate + H+ -> ADPglucose + Diphosphate in the cytosol. Glucose-1-phosphate adenylyltransferase (EC 2.7.7.27), encoded by WP_055731036.1.
- ADPglucose -> ADP + Glycogen + H+ in the cytosol. Glycogen synthase (ADPGlc) (EC 2.4.1.21), no gene assigned.

Genes: WP_055729960.1, WP_055728055.1, WP_055726346.1, WP_055730385.1, WP_055728051.1, WP_055728106.1, WP_055731036.1, WP_055727768.1, WP_055727808.1, WP_055729443.1, WP_055729075.1, WP_055729893.1, WP_079591136.1, WP_055730136.1, WP_055727661.1, WP_055728054.1, WP_055729542.1, WP_055729551.1, WP_079592040.1, WP_055726796.1, WP_055727517.1, WP_079591276.1